A KEGG organism pathway
Organism: Agrobacterium tumefaciens H13-3 (Prokaryotes > Bacteria > Alphaproteobacteria > Agrobacterium) (part 1 of 3)
Genes are placed on KEGG's reference pathway by orthology. The organism may not use every step.

## Reaction sequence 1
1) Pyruvate <=> (S)-2-Acetolactate. (S)-2-Acetolactate + CO2 <=> 2 Pyruvate (R00226, EC 2.2.1.6). Catalysed by acetolactate synthase I/II/III large subunit: ilvI (AGROH133_07296), ilvG (AGROH133_07491), AGROH133_14698; acetolactate synthase I/III small subunit: ilvH (AGROH133_07295).
2) (S)-2-Acetolactate <=> 3-Hydroxy-3-methyl-2-oxobutanoic acid (R05071, EC 1.1.1.86). Catalysed by ketol-acid reductoisomerase: ilvC (AGROH133_07255).
3) 3-Hydroxy-3-methyl-2-oxobutanoic acid <=> (R)-2,3-Dihydroxy-3-methylbutanoate. (R)-2,3-Dihydroxy-3-methylbutanoate + NADP+ <=> 3-Hydroxy-3-methyl-2-oxobutanoic acid + NADPH + H+ (R04440, EC 1.1.1.86). Catalysed by ketol-acid reductoisomerase: ilvC.
Alternative to steps 2-3: (S)-2-Acetolactate => (R)-2,3-Dihydroxy-3-methylbutanoate. (R)-2,3-Dihydroxy-3-methylbutanoate + NADP+ <=> (S)-2-Acetolactate + NADPH + H+ (R04439, EC 1.1.1.86). Catalysed by ketol-acid reductoisomerase: ilvC.
4) (R)-2,3-Dihydroxy-3-methylbutanoate <=> 3-Methyl-2-oxobutanoic acid. (R)-2,3-Dihydroxy-3-methylbutanoate <=> 3-Methyl-2-oxobutanoic acid + H2O (R04441, EC 4.2.1.9). Catalysed by dihydroxy-acid dehydratase: ilvD (AGROH133_07098).
5) 3-Methyl-2-oxobutanoic acid <=> L-Valine. L-Valine + 2-Oxoglutarate <=> 3-Methyl-2-oxobutanoic acid + L-Glutamate (R01214, EC 2.6.1.42). Catalysed by branched-chain amino acid aminotransferase: ilvE (AGROH133_04626).
6) New starting compound: 2-Oxobutanoate <=> (S)-2-Aceto-2-hydroxybutanoate. Pyruvate + 2-Oxobutanoate <=> (S)-2-Aceto-2-hydroxybutanoate + CO2 (R08648, EC 2.2.1.6). Catalysed by acetolactate synthase I/II/III large subunit: ilvI, ilvG, AGROH133_14698; acetolactate synthase I/III small subunit: ilvH.
7) (S)-2-Aceto-2-hydroxybutanoate <=> (R)-3-Hydroxy-3-methyl-2-oxopentanoate (R05069, EC 1.1.1.86). Catalysed by ketol-acid reductoisomerase: ilvC.
8) (R)-3-Hydroxy-3-methyl-2-oxopentanoate <=> (R)-2,3-Dihydroxy-3-methylpentanoate. (R)-2,3-Dihydroxy-3-methylpentanoate + NADP+ <=> (R)-3-Hydroxy-3-methyl-2-oxopentanoate + NADPH + H+ (R05068, EC 1.1.1.86). Catalysed by ketol-acid reductoisomerase: ilvC.
9) (R)-2,3-Dihydroxy-3-methylpentanoate <=> (S)-3-Methyl-2-oxopentanoic acid. (R)-2,3-Dihydroxy-3-methylpentanoate <=> (S)-3-Methyl-2-oxopentanoic acid + H2O (R05070, EC 4.2.1.9). Catalysed by dihydroxy-acid dehydratase: ilvD.
10) (S)-3-Methyl-2-oxopentanoic acid <=> L-Isoleucine. L-Isoleucine + 2-Oxoglutarate <=> (S)-3-Methyl-2-oxopentanoic acid + L-Glutamate (R02199, EC 2.6.1.42). Catalysed by branched-chain amino acid aminotransferase: ilvE.

## Reaction sequence 2
1) 5-Phospho-alpha-D-ribose 1-diphosphate <=> 1-(5-Phospho-D-ribosyl)-ATP. 1-(5-Phospho-D-ribosyl)-ATP + Diphosphate <=> ATP + 5-Phospho-alpha-D-ribose 1-diphosphate (R01071, EC 2.4.2.17). Catalysed by ATP phosphoribosyltransferase: hisG (AGROH133_04220); ATP phosphoribosyltransferase regulatory subunit: hisZ (AGROH133_04219).
2) 1-(5-Phospho-D-ribosyl)-ATP <=> Phosphoribosyl-AMP. 1-(5-Phospho-D-ribosyl)-ATP + H2O <=> Phosphoribosyl-AMP + Diphosphate (R04035, EC 3.6.1.31). Catalysed by phosphoribosyl-ATP pyrophosphohydrolase: hisE (AGROH133_02848).
3) Phosphoribosyl-AMP <=> 5-(5-Phospho-D-ribosylaminoformimino)-1-(5-phosphoribosyl)-imidazole-4-carboxamide. Phosphoribosyl-AMP + H2O <=> 5-(5-Phospho-D-ribosylaminoformimino)-1-(5-phosphoribosyl)-imidazole-4-carboxamide (R04037, EC 3.5.4.19). Catalysed by phosphoribosyl-AMP cyclohydrolase: hisI (AGROH133_06711).
4) 5-(5-Phospho-D-ribosylaminoformimino)-1-(5-phosphoribosyl)-imidazole-4-carboxamide <=> N-(5'-Phospho-D-1'-ribulosylformimino)-5-amino-1-(5''-phospho-D-ribosyl)-4-imidazolecarboxamide (R04640, EC 5.3.1.16). Catalysed by phosphoribosylformimino-5-aminoimidazole carboxamide ribotide isomerase: hisA (AGROH133_02850).
5) N-(5'-Phospho-D-1'-ribulosylformimino)-5-amino-1-(5''-phospho-D-ribosyl)-4-imidazolecarboxamide <=> D-erythro-1-(Imidazol-4-yl)glycerol 3-phosphate. N-(5'-Phospho-D-1'-ribulosylformimino)-5-amino-1-(5''-phospho-D-ribosyl)-4-imidazolecarboxamide + L-Glutamine <=> D-erythro-1-(Imidazol-4-yl)glycerol 3-phosphate + 1-(5'-Phosphoribosyl)-5-amino-4-imidazolecarboxamide + L-Glutamate (R04558, EC 4.3.2.10). Catalysed by imidazole glycerol-phosphate synthase subunit HisF: hisF (AGROH133_02849); imidazole glycerol-phosphate synthase subunit HisH: hisH (AGROH133_02851).
6) D-erythro-1-(Imidazol-4-yl)glycerol 3-phosphate <=> 3-(Imidazol-4-yl)-2-oxopropyl phosphate. D-erythro-1-(Imidazol-4-yl)glycerol 3-phosphate <=> 3-(Imidazol-4-yl)-2-oxopropyl phosphate + H2O (R03457, EC 4.2.1.19). Catalysed by imidazoleglycerol-phosphate dehydratase: hisB (AGROH133_02856).
7) 3-(Imidazol-4-yl)-2-oxopropyl phosphate <=> L-Histidinol phosphate. L-Histidinol phosphate + 2-Oxoglutarate <=> 3-(Imidazol-4-yl)-2-oxopropyl phosphate + L-Glutamate (R03243, EC 2.6.1.9). Catalysed by histidinol-phosphate aminotransferase: hisC (AGROH133_04997), hisC (AGROH133_08660), AGROH133_11937.
8) L-Histidinol phosphate <=> L-Histidinol. L-Histidinol phosphate + H2O <=> L-Histidinol + Orthophosphate (R03013, EC 3.1.3.15). Catalysed by histidinol-phosphatase: AGROH133_12386, AGROH133_15232.
9) L-Histidinol <=> L-Histidinal. L-Histidinol + NAD+ <=> L-Histidinal + NADH + H+ (R03012, EC 1.1.1.23). Catalysed by histidinol dehydrogenase: hisD (AGROH133_03921).
10) L-Histidinal <=> L-Histidine. L-Histidinal + H2O + NAD+ <=> L-Histidine + NADH + H+ (R01163, EC 1.1.1.23). Catalysed by histidinol dehydrogenase: hisD.

## Reaction sequence 3
1) Phosphoenolpyruvate + D-Erythrose 4-phosphate <=> 2-Dehydro-3-deoxy-D-arabino-heptonate 7-phosphate. Phosphoenolpyruvate + D-Erythrose 4-phosphate + H2O <=> 2-Dehydro-3-deoxy-D-arabino-heptonate 7-phosphate + Orthophosphate (R01826, EC 2.5.1.54). Catalysed by 3-deoxy-7-phosphoheptulonate synthase: dhs (AGROH133_06429).
2) 2-Dehydro-3-deoxy-D-arabino-heptonate 7-phosphate <=> 3-Dehydroquinate. 2-Dehydro-3-deoxy-D-arabino-heptonate 7-phosphate <=> 3-Dehydroquinate + Orthophosphate (R03083, EC 4.2.3.4). Catalysed by 3-dehydroquinate synthase: AGROH133_11958.
3) 3-Dehydroquinate <=> 3-Dehydroshikimate. 3-Dehydroquinate <=> 3-Dehydroshikimate + H2O (R03084, EC 4.2.1.10). Catalysed by 3-dehydroquinate dehydratase II: aroQ (AGROH133_05775), AGROH133_13893.
4) 3-Dehydroshikimate <=> Shikimate. Shikimate + NADP+ <=> 3-Dehydroshikimate + NADPH + H+ (R02413, EC 1.1.1.25). Catalysed by shikimate dehydrogenase: aroE (AGROH133_02804).
5) Shikimate <=> Shikimate 3-phosphate. ATP + Shikimate <=> ADP + Shikimate 3-phosphate (R02412, EC 2.7.1.71). Catalysed by shikimate kinase: AGROH133_11959.
6) Shikimate 3-phosphate <=> 5-O-(1-Carboxyvinyl)-3-phosphoshikimate. Phosphoenolpyruvate + Shikimate 3-phosphate <=> Orthophosphate + 5-O-(1-Carboxyvinyl)-3-phosphoshikimate (R03460, EC 2.5.1.19). Catalysed by 3-phosphoshikimate 1-carboxyvinyltransferase: aroA (AGROH133_04128).
7) 5-O-(1-Carboxyvinyl)-3-phosphoshikimate <=> Chorismate. 5-O-(1-Carboxyvinyl)-3-phosphoshikimate <=> Chorismate + Orthophosphate (R01714, EC 4.2.3.5). Catalysed by chorismate synthase: aroC (AGROH133_04369).

## Reaction sequence 4
1) Chorismate <=> Anthranilate. Chorismate + Ammonia <=> Anthranilate + Pyruvate + H2O (R00985, EC 4.1.3.27). Catalysed by anthranilate synthase: trpE (AGROH133_07937). Alternatively: Chorismate + L-Glutamine <=> Anthranilate + Pyruvate + L-Glutamate (R00986, EC 4.1.3.27). Catalysed by anthranilate synthase: trpE.
2) Anthranilate <=> N-(5-Phospho-D-ribosyl)anthranilate. N-(5-Phospho-D-ribosyl)anthranilate + Diphosphate <=> Anthranilate + 5-Phospho-alpha-D-ribose 1-diphosphate (R01073, EC 2.4.2.18). Catalysed by anthranilate phosphoribosyltransferase: trpD (AGROH133_06571).
3) N-(5-Phospho-D-ribosyl)anthranilate <=> 1-(2-Carboxyphenylamino)-1-deoxy-D-ribulose 5-phosphate (R03509, EC 5.3.1.24). Catalysed by phosphoribosylanthranilate isomerase: trpF (AGROH133_02823).
4) 1-(2-Carboxyphenylamino)-1-deoxy-D-ribulose 5-phosphate <=> Indoleglycerol phosphate. 1-(2-Carboxyphenylamino)-1-deoxy-D-ribulose 5-phosphate <=> Indoleglycerol phosphate + CO2 + H2O (R03508, EC 4.1.1.48). Catalysed by indole-3-glycerol phosphate synthase: trpC (AGROH133_06572).
5) Indoleglycerol phosphate <=> L-Tryptophan. L-Serine + Indoleglycerol phosphate <=> L-Tryptophan + D-Glyceraldehyde 3-phosphate + H2O (R02722, EC 4.2.1.20). Catalysed by tryptophan synthase alpha chain: trpA (AGROH133_02825); tryptophan synthase beta chain: trpB (AGROH133_02824).

## Reaction sequence 5
1) Acetyl-CoA + Oxaloacetate <=> Citrate. Citrate + CoA <=> Acetyl-CoA + H2O + Oxaloacetate (R00351, EC 2.3.3.1). Catalysed by citrate synthase: gltA (AGROH133_05897).
2) Citrate <=> cis-Aconitate. Citrate <=> cis-Aconitate + H2O (R01325, EC 4.2.1.3). Catalysed by aconitate hydratase 2 / 2-methylisocitrate dehydratase: AGROH133_13318; aconitate hydratase A / 2-methylisocitrate dehydratase: acnA (AGROH133_08975).
3) cis-Aconitate <=> Isocitrate. Isocitrate <=> cis-Aconitate + H2O (R01900, EC 4.2.1.3). Catalysed by aconitate hydratase 2 / 2-methylisocitrate dehydratase: AGROH133_13318; aconitate hydratase A / 2-methylisocitrate dehydratase: acnA.
4) Isocitrate <=> Glyoxylate. Isocitrate <=> Succinate + Glyoxylate (R00479, EC 4.1.3.1). Catalysed by isocitrate/methylisocitrate lyase: aceA (AGROH133_04052).
5) Acetyl-CoA + Glyoxylate <=> (S)-Malate. (S)-Malate + CoA <=> Acetyl-CoA + H2O + Glyoxylate (R00472, EC 2.3.3.9). Catalysed by malate synthase: glcB (AGROH133_02861).
6) (S)-Malate <=> Oxaloacetate. (S)-Malate + NAD+ <=> Oxaloacetate + NADH + H+ (R00342, EC 1.1.1.37). Catalysed by malate dehydrogenase: mdh (AGROH133_08855).

## Reaction sequence 6
1) L-Aspartate <=> 4-Phospho-L-aspartate. ATP + L-Aspartate <=> ADP + 4-Phospho-L-aspartate (R00480, EC 2.7.2.4). Catalysed by aspartate kinase: AGROH133_13058.
2) 4-Phospho-L-aspartate <=> L-Aspartate 4-semialdehyde. L-Aspartate 4-semialdehyde + Orthophosphate + NADP+ <=> 4-Phospho-L-aspartate + NADPH + H+ (R02291, EC 1.2.1.11). Catalysed by aspartate-semialdehyde dehydrogenase: asd (AGROH133_08464).
3) L-Aspartate 4-semialdehyde <=> L-Homoserine. L-Homoserine + NAD+ <=> L-Aspartate 4-semialdehyde + NADH + H+ (R01773, EC 1.1.1.3). Catalysed by homoserine dehydrogenase: hom (AGROH133_06395). Alternatively: L-Homoserine + NADP+ <=> L-Aspartate 4-semialdehyde + NADPH + H+ (R01775, EC 1.1.1.3). Catalysed by homoserine dehydrogenase: hom.
4) L-Homoserine <=> O-Phospho-L-homoserine. ATP + L-Homoserine <=> ADP + O-Phospho-L-homoserine (R01771, EC 2.7.1.39). Catalysed by homoserine kinase type II: thrB (AGROH133_04438).
5) O-Phospho-L-homoserine <=> L-Threonine. O-Phospho-L-homoserine + H2O <=> L-Threonine + Orthophosphate (R01466, EC 4.2.3.1). Catalysed by threonine synthase: thrC (AGROH133_04462).

## Reaction sequence 7
1) 3-Methyl-2-oxobutanoic acid + Acetyl-CoA <=> alpha-Isopropylmalate. alpha-Isopropylmalate + CoA <=> Acetyl-CoA + 3-Methyl-2-oxobutanoic acid + H2O (R01213, EC 2.3.3.13). Catalysed by 2-isopropylmalate synthase: leuA (AGROH133_07856).
2) alpha-Isopropylmalate <=> (2R,3S)-3-Isopropylmalate. alpha-Isopropylmalate <=> 2-Isopropylmaleate + H2O (R03968, EC 4.2.1.33). Catalysed by 3-isopropylmalate/(R)-2-methylmalate dehydratase large subunit: leuC (AGROH133_09059); 3-isopropylmalate/(R)-2-methylmalate dehydratase small subunit: leuD (AGROH133_09241). Then: (2R,3S)-3-Isopropylmalate <=> 2-Isopropylmaleate + H2O (R04001, EC 4.2.1.33). Catalysed by 3-isopropylmalate/(R)-2-methylmalate dehydratase large subunit: leuC; 3-isopropylmalate/(R)-2-methylmalate dehydratase small subunit: leuD.
3) (2R,3S)-3-Isopropylmalate => 4-Methyl-2-oxopentanoate. (2R,3S)-3-Isopropylmalate + NAD+ <=> (2S)-2-Isopropyl-3-oxosuccinate + NADH + H+ (R04426, EC 1.1.1.85). Catalysed by 3-isopropylmalate dehydrogenase: leuB (AGROH133_09242). Then: 4-Methyl-2-oxopentanoate + CO2 <=> (2S)-2-Isopropyl-3-oxosuccinate (R01652). Non-enzymatic.

## Reaction sequence 8
1) D-Glucose 1-phosphate <=> dTDP-glucose. dTTP + D-Glucose 1-phosphate <=> Diphosphate + dTDP-glucose (R02328, EC 2.7.7.24). Catalysed by glucose-1-phosphate thymidylyltransferase: AGROH133_09851.
2) dTDP-glucose <=> dTDP-4-oxo-6-deoxy-D-glucose. dTDP-glucose <=> dTDP-4-oxo-6-deoxy-D-glucose + H2O (R06513, EC 4.2.1.46). Catalysed by dTDP-glucose 4,6-dehydratase: AGROH133_09849.
3) dTDP-4-oxo-6-deoxy-D-glucose <=> dTDP-4-dehydro-beta-L-rhamnose (R06514, EC 5.1.3.13). Catalysed by dTDP-4-dehydrorhamnose 3,5-epimerase: AGROH133_09848, AGROH133_10204.
4) dTDP-4-dehydro-beta-L-rhamnose <=> dTDP-L-rhamnose. dTDP-L-rhamnose + NADP+ <=> dTDP-4-dehydro-beta-L-rhamnose + NADPH + H+ (R02777, EC 1.1.1.133). Catalysed by dTDP-4-dehydrorhamnose reductase: AGROH133_09850.

## Reaction sequence 9
1) L-Serine <=> O-Acetyl-L-serine. L-Serine + Acetyl-CoA <=> O-Acetyl-L-serine + CoA (R00586, EC 2.3.1.30). Catalysed by serine O-acetyltransferase: cysE (AGROH133_06359).
2) O-Acetyl-L-serine + Hydrogen sulfide <=> L-Cysteine. O-Acetyl-L-serine + Hydrogen sulfide <=> L-Cysteine + Acetate (R00897, EC 2.5.1.47). Catalysed by cysteine synthase: cysK (AGROH133_03462), cysK (AGROH133_05487).

## Reaction sequence 10 (genes listed for only part of it)
1) L-Glutamate <=> L-Glutamyl-tRNA(Glu). tRNA(Glu) + L-Glutamate + ATP <=> L-Glutamyl-tRNA(Glu) + Diphosphate + AMP (R05578, EC 6.1.1.17). Catalysed by glutamyl-tRNA synthetase: AGROH133_13728.
2) L-Glutamyl-tRNA(Glu) <=> (S)-4-Amino-5-oxopentanoate. Reaction R04109. No gene is listed for this step.
3) (S)-4-Amino-5-oxopentanoate <=> 5-Aminolevulinate. 5-Aminolevulinate <=> (S)-4-Amino-5-oxopentanoate (R02272, EC 5.4.3.8). Catalysed by glutamate-1-semialdehyde 2,1-aminomutase: AGROH133_10201, AGROH133_14224, AGROH133_14699.
4) 5-Aminolevulinate <=> Porphobilinogen. 2 5-Aminolevulinate <=> Porphobilinogen + 2 H2O (R00036, EC 4.2.1.24). Catalysed by porphobilinogen synthase: hemB (AGROH133_05357).
5) Porphobilinogen <=> Hydroxymethylbilane. 4 Porphobilinogen + H2O <=> Hydroxymethylbilane + 4 Ammonia (R00084, EC 2.5.1.61). Catalysed by hydroxymethylbilane synthase: hemC (AGROH133_08877).
6) Hydroxymethylbilane <=> Uroporphyrinogen III. Hydroxymethylbilane <=> Uroporphyrinogen III + H2O (R03165, EC 4.2.1.75). Catalysed by uroporphyrinogen-III synthase: hemD (AGROH133_08878).
7) Uroporphyrinogen III <=> Coproporphyrinogen III. Uroporphyrinogen III <=> Coproporphyrinogen III + 4 CO2 (R03197, EC 4.1.1.37). Catalysed by uroporphyrinogen decarboxylase: hemE (AGROH133_09314).
8) Coproporphyrinogen III <=> Protoporphyrinogen IX. Coproporphyrinogen III + Oxygen <=> Protoporphyrinogen IX + 2 CO2 + 2 H2O (R03220, EC 1.3.3.3). Catalysed by coproporphyrinogen III oxidase: hemF (AGROH133_07820). Alternatively: Coproporphyrinogen III + 2 S-Adenosyl-L-methionine <=> Protoporphyrinogen IX + 2 CO2 + 2 L-Methionine + 2 5'-Deoxyadenosine (R06895, EC 1.3.98.3). Catalysed by oxygen-independent coproporphyrinogen III oxidase: hemN (AGROH133_06415).
9) Protoporphyrinogen IX => Protoporphyrin. Protoporphyrinogen IX + 3 Acceptor <=> Protoporphyrin + 3 Reduced acceptor (R12605, EC 1.3.99.-). Catalysed by protoporphyrinogen IX oxidase: AGROH133_09308.
10) Protoporphyrin <=> Heme. Protoporphyrin + Fe2+ <=> Heme + 2 H+ (R00310, EC 4.98.1.1). Catalysed by protoporphyrin/coproporphyrin ferrochelatase: AGROH133_12143.

## Reaction sequence 11 (genes listed for only part of it)
1) GTP <=> 2,5-Diamino-6-(5-phospho-D-ribosylamino)pyrimidin-4(3H)-one. GTP + 4 H2O <=> Formate + 2,5-Diamino-6-(5-phospho-D-ribosylamino)pyrimidin-4(3H)-one + 2 Orthophosphate (R00425, EC 3.5.4.25). Catalysed by 3,4-dihydroxy 2-butanone 4-phosphate synthase / GTP cyclohydrolase II: ribA (AGROH133_04368).
2) 2,5-Diamino-6-(5-phospho-D-ribosylamino)pyrimidin-4(3H)-one <=> 5-Amino-6-(5'-phosphoribosylamino)uracil. 2,5-Diamino-6-(5-phospho-D-ribosylamino)pyrimidin-4(3H)-one + H2O <=> 5-Amino-6-(5'-phosphoribosylamino)uracil + Ammonia (R03459, EC 3.5.4.26). Catalysed by diaminohydroxyphosphoribosylaminopyrimidine deaminase / 5-amino-6-(5-phosphoribosylamino)uracil reductase: ribD (AGROH133_05368).
3) 5-Amino-6-(5'-phosphoribosylamino)uracil <=> 5-Amino-6-(5'-phospho-D-ribitylamino)uracil. 5-Amino-6-(5'-phospho-D-ribitylamino)uracil + NADP+ <=> 5-Amino-6-(5'-phosphoribosylamino)uracil + NADPH + H+ (R03458, EC 1.1.1.193). Catalysed by diaminohydroxyphosphoribosylaminopyrimidine deaminase / 5-amino-6-(5-phosphoribosylamino)uracil reductase: ribD.
4) 5-Amino-6-(5'-phospho-D-ribitylamino)uracil <=> 5-Amino-6-(1-D-ribitylamino)uracil. Reaction R07280. No gene is listed for this step.
5) New starting compound: D-Ribulose 5-phosphate <=> L-3,4-Dihydroxybutan-2-one 4-phosphate. D-Ribulose 5-phosphate <=> L-3,4-Dihydroxybutan-2-one 4-phosphate + Formate (R07281, EC 4.1.99.12). Catalysed by 3,4-dihydroxy 2-butanone 4-phosphate synthase: AGROH133_15084; 3,4-dihydroxy 2-butanone 4-phosphate synthase / GTP cyclohydrolase II: ribA.
6) 5-Amino-6-(1-D-ribitylamino)uracil + L-3,4-Dihydroxybutan-2-one 4-phosphate <=> 6,7-Dimethyl-8-(D-ribityl)lumazine. 5-Amino-6-(1-D-ribitylamino)uracil + L-3,4-Dihydroxybutan-2-one 4-phosphate <=> 6,7-Dimethyl-8-(D-ribityl)lumazine + 2 H2O + Orthophosphate (R04457, EC 2.5.1.78). Catalysed by 6,7-dimethyl-8-ribityllumazine synthase: ribH (AGROH133_05377).
7) 6,7-Dimethyl-8-(D-ribityl)lumazine <=> Riboflavin. 2 6,7-Dimethyl-8-(D-ribityl)lumazine <=> Riboflavin + 5-Amino-6-(1-D-ribitylamino)uracil (R00066, EC 2.5.1.9). Catalysed by riboflavin synthase: ribC (AGROH133_05369).
8) Riboflavin <=> FMN. ATP + Riboflavin <=> ADP + FMN (R00549, EC 2.7.1.26). Catalysed by riboflavin kinase / FMN adenylyltransferase: ribF (AGROH133_04230).
9) FMN <=> FAD. ATP + FMN <=> Diphosphate + FAD (R00161, EC 2.7.7.2). Catalysed by riboflavin kinase / FMN adenylyltransferase: ribF.

## Reaction sequence 12 (genes listed for only part of it)
1) D-Glyceraldehyde 3-phosphate + Pyruvate <=> 1-Deoxy-D-xylulose 5-phosphate. Pyruvate + D-Glyceraldehyde 3-phosphate <=> 1-Deoxy-D-xylulose 5-phosphate + CO2 (R05636, EC 2.2.1.7). Catalysed by 1-deoxy-D-xylulose-5-phosphate synthase: dxs (AGROH133_04351).
2) 1-Deoxy-D-xylulose 5-phosphate <=> 2-C-Methyl-D-erythritol 4-phosphate. 2-C-Methyl-D-erythritol 4-phosphate + NADP+ <=> 1-Deoxy-D-xylulose 5-phosphate + NADPH + H+ (R05688, EC 1.1.1.267). Catalysed by 1-deoxy-D-xylulose-5-phosphate reductoisomerase: dxr (AGROH133_08806).
3) 2-C-Methyl-D-erythritol 4-phosphate <=> 4-(Cytidine 5'-diphospho)-2-C-methyl-D-erythritol. 2-C-Methyl-D-erythritol 4-phosphate + CTP <=> 4-(Cytidine 5'-diphospho)-2-C-methyl-D-erythritol + Diphosphate (R05633, EC 2.7.7.60). Catalysed by 2-C-methyl-D-erythritol 4-phosphate cytidylyltransferase / 2-C-methyl-D-erythritol 2,4-cyclodiphosphate synthase: ispF (AGROH133_05946).
4) 4-(Cytidine 5'-diphospho)-2-C-methyl-D-erythritol <=> 2-Phospho-4-(cytidine 5'-diphospho)-2-C-methyl-D-erythritol. 4-(Cytidine 5'-diphospho)-2-C-methyl-D-erythritol + ATP <=> 2-Phospho-4-(cytidine 5'-diphospho)-2-C-methyl-D-erythritol + ADP (R05634, EC 2.7.1.148). Catalysed by 4-diphosphocytidyl-2-C-methyl-D-erythritol kinase: ipk (AGROH133_04115).
5) 2-Phospho-4-(cytidine 5'-diphospho)-2-C-methyl-D-erythritol <=> 2-C-Methyl-D-erythritol 2,4-cyclodiphosphate. 2-Phospho-4-(cytidine 5'-diphospho)-2-C-methyl-D-erythritol <=> 2-C-Methyl-D-erythritol 2,4-cyclodiphosphate + CMP (R05637, EC 4.6.1.12). Catalysed by 2-C-methyl-D-erythritol 4-phosphate cytidylyltransferase / 2-C-methyl-D-erythritol 2,4-cyclodiphosphate synthase: ispF.
6) 2-C-Methyl-D-erythritol 2,4-cyclodiphosphate <=> 1-Hydroxy-2-methyl-2-butenyl 4-diphosphate. 2-C-Methyl-D-erythritol 2,4-cyclodiphosphate + 2 Reduced ferredoxin <=> 1-Hydroxy-2-methyl-2-butenyl 4-diphosphate + H2O + 2 Oxidized ferredoxin (R08689, EC 1.17.7.1). Catalysed by (E)-4-hydroxy-3-methylbut-2-enyl-diphosphate synthase: ispG (AGROH133_09090). Alternatively: 1-Hydroxy-2-methyl-2-butenyl 4-diphosphate + H2O + Oxidized flavodoxin <=> 2-C-Methyl-D-erythritol 2,4-cyclodiphosphate + Reduced flavodoxin (R10859, EC 1.17.7.3). Catalysed by (E)-4-hydroxy-3-methylbut-2-enyl-diphosphate synthase: ispG.
7) 1-Hydroxy-2-methyl-2-butenyl 4-diphosphate <=> Isopentenyl diphosphate. 1-Hydroxy-2-methyl-2-butenyl 4-diphosphate + 2 Reduced ferredoxin + 2 H+ <=> Isopentenyl diphosphate + 2 Oxidized ferredoxin + H2O (R05884, EC 1.17.7.4). Catalysed by 4-hydroxy-3-methylbut-2-en-1-yl diphosphate reductase: lytB (AGROH133_04437).
8) Isopentenyl diphosphate <=> Dimethylallyl diphosphate. Reaction R01123. No gene is listed for this step.

## Reaction sequence 13 (genes listed for only part of it)
1) L-Aspartate <=> 4-Phospho-L-aspartate. Reaction R00480 (AGROH133_13058), as in step 1 of reaction sequence 6.
2) 4-Phospho-L-aspartate <=> L-Aspartate 4-semialdehyde. Reaction R02291 (asd), as in step 2 of reaction sequence 6.
3) L-Aspartate 4-semialdehyde <=> (2S,4S)-4-Hydroxy-2,3,4,5-tetrahydrodipicolinate. L-Aspartate 4-semialdehyde + Pyruvate <=> (2S,4S)-4-Hydroxy-2,3,4,5-tetrahydrodipicolinate + H2O (R10147, EC 4.3.3.7). Catalysed by 4-hydroxy-tetrahydrodipicolinate synthase: dapA (AGROH133_04689), dapA (AGROH133_05014), dapA (AGROH133_08501), AGROH133_12310, AGROH133_14542, AGROH133_14839, AGROH133_14899.
4) (2S,4S)-4-Hydroxy-2,3,4,5-tetrahydrodipicolinate <=> 2,3,4,5-Tetrahydrodipicolinate. 2,3,4,5-Tetrahydrodipicolinate + NAD+ + H2O <=> (2S,4S)-4-Hydroxy-2,3,4,5-tetrahydrodipicolinate + NADH + H+ (R04198, EC 1.17.1.8). Catalysed by 4-hydroxy-tetrahydrodipicolinate reductase: dapB (AGROH133_03161). Alternatively: 2,3,4,5-Tetrahydrodipicolinate + NADP+ + H2O <=> (2S,4S)-4-Hydroxy-2,3,4,5-tetrahydrodipicolinate + NADPH + H+ (R04199, EC 1.17.1.8). Catalysed by 4-hydroxy-tetrahydrodipicolinate reductase: dapB.
5) 2,3,4,5-Tetrahydrodipicolinate <=> LL-2,6-Diaminoheptanedioate. Reaction R07613. No gene is listed for this step.
6) LL-2,6-Diaminoheptanedioate <=> meso-2,6-Diaminoheptanedioate (R02735, EC 5.1.1.7). Catalysed by diaminopimelate epimerase: dapF (AGROH133_09016).
7) meso-2,6-Diaminoheptanedioate <=> L-Lysine. meso-2,6-Diaminoheptanedioate <=> L-Lysine + CO2 (R00451, EC 4.1.1.20). Catalysed by diaminopimelate decarboxylase: lysA (AGROH133_06552), AGROH133_11912.

## Reaction sequence 14 (genes listed for only part of it)
1) L-Glutamyl-tRNA(Glu) <=> (S)-4-Amino-5-oxopentanoate. Reaction R04109. No gene is listed for this step.
2) (S)-4-Amino-5-oxopentanoate <=> 5-Aminolevulinate. Reaction R02272 (AGROH133_10201, AGROH133_14224, AGROH133_14699), as in step 3 of reaction sequence 10.
3) 5-Aminolevulinate <=> Porphobilinogen. Reaction R00036 (hemB), as in step 4 of reaction sequence 10.
4) Porphobilinogen <=> Hydroxymethylbilane. Reaction R00084 (hemC), as in step 5 of reaction sequence 10.
5) Hydroxymethylbilane <=> Uroporphyrinogen III. Reaction R03165 (hemD), as in step 6 of reaction sequence 10.
6) Uroporphyrinogen III <=> Precorrin 2. 2 S-Adenosyl-L-methionine + Uroporphyrinogen III <=> 2 S-Adenosyl-L-homocysteine + Precorrin 2 (R03194, EC 2.1.1.107). Catalysed by uroporphyrin-III C-methyltransferase / precorrin-2 dehydrogenase / sirohydrochlorin ferrochelatase: cysG (AGROH133_05965), AGROH133_12427; uroporphyrin-III C-methyltransferase: cobA (AGROH133_09246).
7) Precorrin 2 <=> Sirohydrochlorin. Precorrin 2 + NAD+ <=> Sirohydrochlorin + NADH + H+ (R03947, EC 1.3.1.76). Catalysed by uroporphyrin-III C-methyltransferase / precorrin-2 dehydrogenase / sirohydrochlorin ferrochelatase: cysG, AGROH133_12427.
8) Sirohydrochlorin <=> Siroheme. Siroheme + 2 H+ <=> Fe2+ + Sirohydrochlorin (R02864, EC 4.99.1.4). Catalysed by uroporphyrin-III C-methyltransferase / precorrin-2 dehydrogenase / sirohydrochlorin ferrochelatase: cysG, AGROH133_12427.

## Reaction sequence 15 (genes listed for only part of it)
1) Chorismate <=> 4-Hydroxybenzoate. Reaction R01302. No gene is listed for this step.
2) 4-Hydroxybenzoate + all-trans-Polyprenyl diphosphate <=> 4-Hydroxy-3-polyprenylbenzoate. all-trans-Polyprenyl diphosphate + 4-Hydroxybenzoate <=> 4-Hydroxy-3-polyprenylbenzoate + Diphosphate (R05000, EC 2.5.1.39). Catalysed by 4-hydroxybenzoate polyprenyltransferase: ubiA (AGROH133_04150).
3) 4-Hydroxy-3-polyprenylbenzoate <=> 2-Polyprenylphenol. Reaction R04985. No gene is listed for this step.
4) 2-Polyprenylphenol <=> 2-Polyprenyl-6-hydroxyphenol. Reaction R08768. No gene is listed for this step.
5) 2-Polyprenyl-6-hydroxyphenol <=> 2-Polyprenyl-6-methoxyphenol. 2-Polyprenyl-6-hydroxyphenol + S-Adenosyl-L-methionine <=> 2-Polyprenyl-6-methoxyphenol + S-Adenosyl-L-homocysteine (R08769, EC 2.1.1.222). Catalysed by 2-polyprenyl-6-hydroxyphenyl methylase / 3-demethylubiquinone-9 3-methyltransferase: AGROH133_11683.
6) 2-Polyprenyl-6-methoxyphenol <=> 2-Methoxy-6-all-trans-polyprenyl-1,4-benzoquinol. 2-Polyprenyl-6-methoxyphenol + Oxygen <=> 2-Methoxy-6-all-trans-polyprenyl-1,4-benzoquinol + H2O (R12658, EC 1.14.13.-). Catalysed by 2-octaprenyl-6-methoxyphenol hydroxylase: ubiH (AGROH133_06826), AGROH133_09165.
7) 2-Methoxy-6-all-trans-polyprenyl-1,4-benzoquinol <=> 5-Methoxy-2-methyl-3-(all-trans-polyprenyl)benzene-1,4-diol. S-Adenosyl-L-methionine + 2-Methoxy-6-all-trans-polyprenyl-1,4-benzoquinol <=> S-Adenosyl-L-homocysteine + 5-Methoxy-2-methyl-3-(all-trans-polyprenyl)benzene-1,4-diol (R09737, EC 2.1.1.201). Catalysed by demethylmenaquinone methyltransferase / 2-methoxy-6-polyprenyl-1,4-benzoquinol methylase: ubiE (AGROH133_03483).
8) 5-Methoxy-2-methyl-3-(all-trans-polyprenyl)benzene-1,4-diol <=> 3-Demethylubiquinol. Reaction R12067. No gene is listed for this step.
9) 3-Demethylubiquinol <=> Ubiquinol. S-Adenosyl-L-methionine + 3-Demethylubiquinol <=> S-Adenosyl-L-homocysteine + Ubiquinol (R12657, EC 2.1.1.64). Catalysed by 2-polyprenyl-6-hydroxyphenyl methylase / 3-demethylubiquinone-9 3-methyltransferase: AGROH133_11683.

## Reaction sequence 16
1) Ammonia <=> L-Glutamine. ATP + L-Glutamate + Ammonia <=> ADP + Orthophosphate + L-Glutamine (R00253, EC 6.3.1.2). Catalysed by glutamine synthetase: glnA (AGROH133_03186), glnA (AGROH133_04046), glnA (AGROH133_06747), glnA4 (AGROH133_07519), glnA (AGROH133_08236), AGROH133_12302.

Name of this pathway: Biosynthesis of secondary metabolites - Agrobacterium tumefaciens H13-3
KEGG pathway agr01110
Class: Pathway map
